Thiamine Metabolism in Komagataella phaffii GS115
Subsystem of P. pastoris model iMT1026 v3 (bcoltman/Kphaffii_NearZero), a genome-scale metabolic model of Komagataella phaffii GS115. It holds 18 reactions and 8 genes.

1. 4-amino-5-hydroxymethyl-2-methylpyrimidine synthetase
   H+ + 5-amino-1-(5-phospho-D-ribosyl)imidazole -> Phosphate + 4-Amino-5-hydroxymethyl-2-methylpyrimidine + Glycolaldehyde  (cytosol)

2. hydroxymethylpyrimidine kinase (ATP), EC 2.7.1.49
   ATP + 4-Amino-5-hydroxymethyl-2-methylpyrimidine -> H+ + ADP + 4-Amino-2-methyl-5-phosphomethylpyrimidine  (cytosol)
   Genes: PAS_chr3_0842 or PAS_chr1-4_0141

3. phosphomethylpyrimidine kinase, EC 2.7.4.7
   ATP + 4-Amino-2-methyl-5-phosphomethylpyrimidine -> ADP + 2-Methyl-4-amino-5-hydroxymethylpyrimidine diphosphate  (cytosol)
   Genes: PAS_chr1-4_0141 or PAS_chr3_0842

4. thiamine-phosphate diphosphorylase, EC 2.5.1.3
   H+ + 4-Methyl-5-(2-phosphoethyl)-thiazole + 2-Methyl-4-amino-5-hydroxymethylpyrimidine diphosphate -> Diphosphate + Thiamin monophosphate  (cytosol)
   Genes: PAS_chr4_0065 or PAS_chr3_0843

5. thiamine-phosphate kinase, EC 2.7.4.16
   ATP + Thiamin monophosphate <-> ADP + Thiamine diphosphate  (cytosol)

6. thiamine-diphosphate kinase, EC 2.7.4.15
   ATP + Thiamine diphosphate -> ADP + Thiamin triphosphate  (cytosol)
   Genes: PAS_chr3_0052

7. thiamin phosphatase, EC 3.1.3.-
   H2O + Thiamin monophosphate -> Phosphate + Thiamine  (cytosol)

8. thiaminase, EC 3.5.99.2
   H2O + Thiamine -> H+ + 4-Methyl-5-(2-hydroxyethyl)-thiazole + 4-Amino-5-hydroxymethyl-2-methylpyrimidine  (cytosol)

9. hydroxyethylthiazole kinase, EC 2.7.1.50
   ATP + 4-Methyl-5-(2-hydroxyethyl)-thiazole -> H+ + ADP + 4-Methyl-5-(2-phosphoethyl)-thiazole  (cytosol)
   Genes: PAS_chr3_0648 or PAS_chr3_0843

10. thiamine diphosphokinase, EC 2.7.6.2
   ATP + Thiamine -> H+ + AMP + Thiamine diphosphate  (cytosol)
   Genes: PAS_chr3_0052

11. Pyrimidine moiety synthesis
   Pyridoxal 5'-phosphate + L-Histidine -> 4-Amino-2-methyl-5-phosphomethylpyrimidine  (cytosol)

12. D-alanine oxidase, EC 1.4.3.19
   H2O + Oxygen + D-Alanine -> Ammonium + Pyruvate + H2O2  (cytosol)

13. D-phenylalanine oxidase, EC 1.4.3.19
   H2O + Oxygen + D-Phenylalanine <-> Ammonium + H2O2 + Phenylpyruvate  (cytosol)

14. thiamin diphosphatase, extracellular, EC 3.1.3.2
   2 H2O + Thiamine diphosphate -> 2 Phosphate + H+ + Thiamine  (extracellular space)
   Genes: PAS_chr2-1_0103

15. thiamin phosphatase, extracellular, EC 3.1.3.2
   H2O + Thiamin monophosphate -> Phosphate + Thiamine  (extracellular space)
   Genes: PAS_chr2-1_0103

16. thiazole phosphate synthesis (xylulose 5-phosphate), yeast-specific
   H+ + Glycine + L-Cysteine + O-Acetyl-L-homoserine + D-Xylulose 5-phosphate -> 3 H2O + CO2 + Ammonium + Pyruvate + Acetate + 4-Aminobutanoate + 4-Methyl-5-(2-phosphoethyl)-thiazole  (cytosol)
   Genes: PAS_chr3_0648

17. thiazole phosphate synthesis (ribose 5-phosphate), yeast-specifc
   H+ + alpha-D-Ribose 5-phosphate + Glycine + L-Cysteine + O-Acetyl-L-homoserine -> 3 H2O + CO2 + Ammonium + Pyruvate + Acetate + 4-Aminobutanoate + 4-Methyl-5-(2-phosphoethyl)-thiazole  (cytosol)
   Genes: PAS_chr3_0648

18. cysteine synthase, EC 2.8.1.7
   L-Cysteine + [Enzyme]-cysteine -> L-Alanine + [Enzyme]-S-sulfanylcysteine  (mitochondria)
   Genes: PAS_chr3_0037

Genes: PAS_chr3_0842, PAS_chr1-4_0141, PAS_chr2-1_0103, PAS_chr3_0052, PAS_chr3_0648, PAS_chr3_0037, PAS_chr3_0843, PAS_chr4_0065